De Novo Triacylglycerol Biosynthesis TG(20:4(5Z,8Z,11Z,14Z)/20:4(8Z,11Z,14Z,17Z)/22:6(4Z,7Z,10Z,13Z,16Z,19Z)) (SMP0068060, PW069070)

Organism: Mus musculus
Category: Metabolic

Description
A triglyceride (TG, triacylglycerol, TAG, or triacylglyceride) is an ester derived from glycerol and three fatty acids. Triglycerides are the main constituents of body fat in humans and other animals, as well as vegetable fat. They are also present in the blood to enable the bidirectional transference of adipose fat and blood glucose from the liver, and are a major component of human skin oils (Wikipedia). De novo biosynthesis of triglycerides is also known as the phosphatidic acid pathway, and it is mainly associated with the liver and adipose tissue. All membrane-localized enzymes are coloured dark green in the image. First, dihydroxyacetone phosphate (or glycerone phosphate) from glycolysis is used by the cytosolic enzyme glycerol-3-phosphate dehydrogenase [NAD(+)] to synthesize sn-glycerol 3-phosphate. Second, the mitochondrial outer membrane enzyme glycerol-3-phosphate acyltransferase esterifies an acyl-group to the sn-1 position of sn-glycerol 3-phosphate to form 1-acyl-sn-glycerol 3-phosphate (lysophosphatidic acid or LPA). The next three steps are localized to the endoplasmic reticulum membrane. The enzyme 1-acyl-sn-glycerol-3-phosphate acyltransferase converts LPA into phosphatidic acid (1,2-diacyl-sn-glycerol 3-phosphate) by esterifying an acyl-group to the sn-2 position of the glycerol backbone. Next, magnesium-dependent phosphatidate phosphatase catalyzes the conversion of phosphatidic acid into diacylglycerol. Last, the enzyme diacylglycerol O-acyltransferase synthesizes triacylglycerol from diacylglycerol and a fatty acyl-CoA.

Reactions and transport
1. NADH + Dihydroxyacetone phosphate + Hydrogen Ion => NAD + Glycerol 3-phosphate; enzyme: Glycerol-3-phosphate dehydrogenase [NAD(+)], cytoplasmic (Gpd1)
2. Arachidonyl-CoA + Glycerol 3-phosphate => Coenzyme A + LPA(20:4(5Z,8Z,11Z,14Z)/0:0); enzyme: Glycerol-3-phosphate acyltransferase 1, mitochondrial (Gpam)
3. Transport: LPA(20:4(5Z,8Z,11Z,14Z)/0:0) [Mitochondrial Outer Membrane] => LPA(20:4(5Z,8Z,11Z,14Z)/0:0) [Endoplasmic Reticulum Membrane]
4. LPA(20:4(5Z,8Z,11Z,14Z)/0:0) + Eicosatetraenoyl-CoA => Coenzyme A + PA(20:4(5Z,8Z,11Z,14Z)/20:4(8Z,11Z,14Z,17Z)); enzyme: 1-acyl-sn-glycerol-3-phosphate acyltransferase beta (Agpat2)
5. Water + PA(20:4(5Z,8Z,11Z,14Z)/20:4(8Z,11Z,14Z,17Z)) => DG(20:4(5Z,8Z,11Z,14Z)/20:4(8Z,11Z,14Z,17Z)/0:0) + Phosphate; enzyme: Phosphatidate phosphatase LPIN1 (Lpin1)
6. Docosahexaenoyl-CoA + DG(20:4(5Z,8Z,11Z,14Z)/20:4(8Z,11Z,14Z,17Z)/0:0) => Coenzyme A + TG(20:4(5Z,8Z,11Z,14Z)/20:4(8Z,11Z,14Z,17Z)/22:6(4Z,7Z,10Z,13Z,16Z,19Z)); enzyme: Diacylglycerol O-acyltransferase 1 (Dgat1)

Linked pathways
Glycolysis via Dihydroxyacetone phosphate

Proteins
Diacylglycerol O-acyltransferase 1 (Dgat1, Q9Z2A7); Glycerol-3-phosphate acyltransferase 1, mitochondrial (Gpam, Q61586); Phosphatidate phosphatase LPIN1 (Lpin1, Q91ZP3); 1-acyl-sn-glycerol-3-phosphate acyltransferase beta (Agpat2, Q8K3K7); Glycerol-3-phosphate dehydrogenase [NAD(+)], cytoplasmic (Gpd1, P13707)

Metabolites
Arachidonyl-CoA; Coenzyme A; DG(20:4(5Z,8Z,11Z,14Z)/20:4(8Z,11Z,14Z,17Z)/0:0); Dihydroxyacetone phosphate; Docosahexaenoyl-CoA; Eicosatetraenoyl-CoA; Glycerol 3-phosphate; Hydrogen Ion; LPA(20:4(5Z,8Z,11Z,14Z)/0:0); NAD; NADH; PA(20:4(5Z,8Z,11Z,14Z)/20:4(8Z,11Z,14Z,17Z)); Phosphate; TG(20:4(5Z,8Z,11Z,14Z)/20:4(8Z,11Z,14Z,17Z)/22:6(4Z,7Z,10Z,13Z,16Z,19Z)); Water